One subsystem of iSynCJ816-glu (hongzhonglu/AlphaGEM), a genome-scale metabolic model of an organism or community that the file does not name: 6 reactions and 5 genes.
The model file names no subsystems; reactions are grouped by the subsystem or pathway that their identifiers have in BiGG, VMH, KEGG or MetaCyc, so a group may be only a fragment of its pathway.

- Acetate + ATP C10H12N5O13P3 + CoA → Acetyl-CoA + AMP C10H12N5O7P + Diphosphate in the cytosol. Acetyl-CoA synthetase (EC 6.2.1.1), encoded by acs [SGL_RS15030].
- Acetyl-CoA + Phosphate ⇌ Acetyl phosphate + CoA in the cytosol. Phosphotransacetylase (EC 2.3.1.8), encoded by SGL_RS07720.
- Acetate + ATP C10H12N5O13P3 ⇌ Acetyl phosphate + ADP C10H12N5O10P2 in the cytosol. Acetate kinase (EC 2.7.2.15, 2.7.2.1), encoded by SGL_RS05025.
- Acetaldehyde + H+ + NADH ⇌ Ethanol + NAD+ in the cytosol. Alcohol dehydrogenase  reverse rxn  acetaldehyde   ethanol (EC 1.1.1.71, 1.1.1.1), encoded by SGL_RS04900.
- D-Lactate + NAD+ ⇌ H+ + NADH + Pyruvate in the cytosol. D-lactate dehydrogenase (EC 1.1.1.28), encoded by SGL_RS17385.
- Reduced glutathione + D-Lactaldehyde + NAD+ ⇌ H+ + (R)-S-Lactoylglutathione + NADH in the cytosol. D-Lactaldehyde NAD+ oxidoreductase (glutathione-formylating), encoded by SGL_RS04900.

Genes: acs, SGL_RS04900, SGL_RS17385, SGL_RS07720, SGL_RS05025

Subsystem: Pyruvate metabolism